Transport reactions in Homo sapiens (part 6 of 21)
Subsystem of blankName (saracardoso/Metabolic_Models), a genome-scale metabolic model of Homo sapiens. It holds 4034 reactions and 586 genes.

847. MAR06305
   citrulline [cytosol] + H+ [cytosol] + lysine [mitochondria] -> citrulline [mitochondria] + H+ [mitochondria] + lysine [cytosol]
   Genes: SLC25A2
   Evidence: PMID 14598172 Closed in the default model.

848. MAR06306
   citrulline [mitochondria] + lysine [cytosol] + H+ [inner mitochondria] -> citrulline [cytosol] + H+ [mitochondria] + lysine [mitochondria]
   Genes: SLC25A2
   Evidence: PMID 14598172 Closed in the default model.

849. MAR06315
   citrulline [cytosol] + histidine [mitochondria] + H+ [inner mitochondria] -> citrulline [mitochondria] + H+ [mitochondria] + histidine [cytosol]
   Genes: SLC25A2
   Evidence: PMID 14598172 Closed in the default model.

850. MAR06317
   citrulline [mitochondria] + ornithine [cytosol] + H+ [inner mitochondria] -> citrulline [cytosol] + H+ [mitochondria] + ornithine [mitochondria]
   Genes: SLC25A15 or SLC25A2
   Evidence: PMID 14598172 Closed in the default model.

851. MAR06318
   citrulline [cytosol] + H+ [cytosol] + ornithine [mitochondria] -> citrulline [mitochondria] + H+ [mitochondria] + ornithine [cytosol]
   Genes: SLC25A15 or SLC25A2
   Evidence: PMID 14598172 Closed in the default model.

852. MAR06327
   citrulline [mitochondria] + H+ [inner mitochondria] -> citrulline [cytosol] + H+ [mitochondria]
   Genes: SLC25A15 or SLC25A2
   Evidence: PMID 14598172, 8132483 Closed in the default model.

853. Amino Acid-Polyamine-Organocation (Apc) Tcdb:2.A.3.8.15
   citrulline [cytosol] + ornithine [extracellular] -> citrulline [extracellular] + ornithine [cytosol]
   Genes: SLC7A9
   Evidence: PMID 14770309, 14770310 Closed in the default model.

854. MAR05579
   lysine [cytosol] + ornithine [extracellular] <-> lysine [extracellular] + ornithine [cytosol]
   Genes: SLC7A6 or SLC7A5
   Evidence: PMID 14770309, 14770310

855. MAR05071
   lysine [extracellular] -> lysine [cytosol]
   Genes: SLC7A2 or SLC38A4 or SLC7A1 or SLC7A3
   Evidence: PMID 17466261, 7718542, 10049700, 10072483, 10391915, 10574970, 11004451, 11311135, 11389679, 11557028, 11564694, 11742812, 11827462, 12117417, 12824232, 14574404, 14770310, 7690540, 9751058, 9759917, 12883891, 16288981, 1904693, 4424190, 6432599, 9868191, 15465786, 16082501 Closed in the default model.

856. MAR05842
   lysine [cytosol] + Na+ [extracellular] + serine [extracellular] -> lysine [extracellular] + Na+ [cytosol] + serine [cytosol]
   Genes: SLC7A6 or SLC3A1 or SLC7A7
   Evidence: PMID 14770309, 14770310 Closed in the default model.

857. MAR05910
   lysine [extracellular] + serine [cytosol] -> lysine [cytosol] + serine [extracellular]
   Genes: SLC7A9 and SLC7A6 and SLC3A1
   Evidence: PMID 14770309, 14770310

858. MAR05847
   lysine [cytosol] + methionine [extracellular] + Na+ [extracellular] -> lysine [extracellular] + methionine [cytosol] + Na+ [cytosol]
   Genes: SLC7A6
   Evidence: PMID 14770309, 14770310

859. MAR05911
   lysine [extracellular] + methionine [cytosol] -> lysine [cytosol] + methionine [extracellular]
   Genes: SLC7A9 and SLC7A6 and SLC3A1
   Evidence: PMID 14770309, 14770310

860. MAR05852
   lysine [cytosol] + Na+ [extracellular] + tryptophan [extracellular] -> lysine [extracellular] + Na+ [cytosol] + tryptophan [cytosol]
   Genes: SLC7A6
   Evidence: PMID 14770309, 14770310

861. MAR05912
   lysine [extracellular] + tryptophan [cytosol] -> lysine [cytosol] + tryptophan [extracellular]
   Genes: SLC7A9 and SLC7A6 and SLC3A1
   Evidence: PMID 14770309, 14770310

862. MAR05857
   lysine [cytosol] + Na+ [extracellular] + phenylalanine [extracellular] -> lysine [extracellular] + Na+ [cytosol] + phenylalanine [cytosol]
   Genes: SLC7A6
   Evidence: PMID 14770309, 14770310

863. MAR05913
   lysine [extracellular] + phenylalanine [cytosol] -> lysine [cytosol] + phenylalanine [extracellular]
   Genes: SLC7A9 and SLC7A6 and SLC3A1
   Evidence: PMID 14770309, 14770310

864. MAR05862
   lysine [cytosol] + Na+ [extracellular] + tyrosine [extracellular] -> lysine [extracellular] + Na+ [cytosol] + tyrosine [cytosol]
   Genes: SLC7A6
   Evidence: PMID 14770309, 14770310

865. MAR05914
   lysine [extracellular] + tyrosine [cytosol] -> lysine [cytosol] + tyrosine [extracellular]
   Genes: SLC7A9 and SLC7A6 and SLC3A1
   Evidence: PMID 14770309, 14770310

866. MAR05872
   leucine [extracellular] + lysine [cytosol] + Na+ [extracellular] -> leucine [cytosol] + lysine [extracellular] + Na+ [cytosol]
   Genes: SLC7A6
   Evidence: PMID 14770309, 14770310

867. MAR05085
   leucine [cytosol] -> leucine [extracellular]
   Genes: (SLC7A8 and SLC3A2) or SLC7A2 or SLC7A5 or SLC36A1 or SLC7A1 or SLC43A1 or SLC7A7 or SLC7A3 or SLC43A2
   Evidence: PMID 12930836, 16288981, 911815, 10049700, 10574970, 11389679, 11557028, 11564694, 12824232, 14574404 Closed in the default model.

868. MAR05315
   leucine [extracellular] + Na+ [extracellular] -> leucine [cytosol] + Na+ [cytosol]
   Genes: SLC7A2 or SLC6A15 or SLC38A1 or SLC38A2 or SLC38A4 or SLC7A1 or SLC7A3 or SLC3A2 or SLC6A19 or SLC6A14
   Evidence: PMID 12930836, 17322374 Closed in the default model.

869. MAR05505
   leucine [cytosol] + serine [extracellular] <-> leucine [extracellular] + serine [cytosol]
   Genes: SLC7A5
   Evidence: PMID 14770309, 14770310

870. MAR05516
   leucine [cytosol] + methionine [extracellular] <-> leucine [extracellular] + methionine [cytosol]
   Genes: SLC7A5 and SLC3A2
   Evidence: PMID 14770309, 14770310

871. MAR05526
   leucine [cytosol] + tryptophan [extracellular] <-> leucine [extracellular] + tryptophan [cytosol]
   Genes: SLC7A5
   Evidence: PMID 14770309, 14770310

872. MAR05543
   leucine [cytosol] + tyrosine [extracellular] <-> leucine [extracellular] + tyrosine [cytosol]
   Genes: SLC7A5
   Evidence: PMID 14770309, 14770310

873. MAR05557
   leucine [cytosol] + proline [extracellular] <-> leucine [extracellular] + proline [cytosol]
   Genes: SLC7A5
   Evidence: PMID 14770309, 14770310

874. MAR05559
   leucine [cytosol] + valine [extracellular] <-> leucine [extracellular] + valine [cytosol]
   Genes: SLC7A5
   Evidence: PMID 14770309, 14770310

875. MAR05560
   leucine [cytosol] + threonine [extracellular] <-> leucine [extracellular] + threonine [cytosol]
   Genes: SLC7A5
   Evidence: PMID 14770309, 14770310

876. MAR05561
   homoserine [cytosol] + leucine [extracellular] <-> homoserine [extracellular] + leucine [cytosol]
   Genes: SLC7A5
   Evidence: PMID 14770309, 14770310

877. MAR05441
   homoserine [cytosol] <-> homoserine [extracellular]
   Genes: SLC43A1
   Evidence: PMID 12930836, 16288981, 911815, 10049700, 10574970, 11389679, 11557028, 11564694, 12824232, 14574404

878. MAR05510
   homoserine [cytosol] + serine [extracellular] <-> homoserine [extracellular] + serine [cytosol]
   Genes: SLC7A5
   Evidence: PMID 14770309, 14770310

879. MAR05521
   homoserine [cytosol] + methionine [extracellular] <-> homoserine [extracellular] + methionine [cytosol]
   Genes: SLC7A5
   Evidence: PMID 14770309, 14770310

880. MAR05548
   homoserine [cytosol] + tyrosine [extracellular] <-> homoserine [extracellular] + tyrosine [cytosol]
   Genes: SLC7A5
   Evidence: PMID 14770309, 14770310

881. MAR05566
   homoserine [cytosol] + proline [extracellular] <-> homoserine [extracellular] + proline [cytosol]
   Genes: SLC7A5
   Evidence: PMID 14770309, 14770310

882. MAR05573
   homoserine [cytosol] + valine [extracellular] <-> homoserine [extracellular] + valine [cytosol]
   Genes: SLC7A5
   Evidence: PMID 14770309, 14770310

883. MAR05575
   homoserine [cytosol] + threonine [extracellular] <-> homoserine [extracellular] + threonine [cytosol]
   Genes: SLC7A5
   Evidence: PMID 14770309, 14770310

884. MAR05577
   homoserine [cytosol] + isoleucine [extracellular] <-> homoserine [extracellular] + isoleucine [cytosol]
   Genes: SLC7A5
   Evidence: PMID 14770309, 14770310

885. MAR05800
   homoserine [extracellular] + Na+ [extracellular] + serine [cytosol] -> homoserine [cytosol] + Na+ [cytosol] + serine [extracellular]
   Genes: SLC7A6
   Evidence: PMID 14770309, 14770310

886. MAR05531
   homoserine [cytosol] + tryptophan [extracellular] -> homoserine [extracellular] + tryptophan [cytosol]
   Genes: SLC7A5 or ABCA1
   Evidence: PMID 14770309, 14770310 Closed in the default model.

887. MAR05801
   homoserine [extracellular] + methionine [cytosol] + Na+ [extracellular] -> homoserine [cytosol] + methionine [extracellular] + Na+ [cytosol]
   Genes: SLC7A6
   Evidence: PMID 14770309, 14770310

888. MAR05540
   homoserine [cytosol] + phenylalanine [extracellular] -> homoserine [extracellular] + phenylalanine [cytosol]
   Genes: SLC7A5 or ABCA1
   Evidence: PMID 14770309, 14770310 Closed in the default model.

889. MAR05802
   homoserine [extracellular] + Na+ [extracellular] + tryptophan [cytosol] -> homoserine [cytosol] + Na+ [cytosol] + tryptophan [extracellular]
   Genes: SLC7A6
   Evidence: PMID 14770309, 14770310

890. MAR05645
   homoserine [cytosol] + Na+ [extracellular] + serine [extracellular] -> homoserine [extracellular] + Na+ [cytosol] + serine [cytosol]
   Genes: SLC7A6 or SLC7A5
   Evidence: PMID 14770309, 14770310

891. MAR05803
   homoserine [extracellular] + Na+ [extracellular] + phenylalanine [cytosol] -> homoserine [cytosol] + Na+ [cytosol] + phenylalanine [extracellular]
   Genes: SLC7A6
   Evidence: PMID 14770309, 14770310

892. MAR05660
   homoserine [cytosol] + methionine [extracellular] + Na+ [extracellular] -> homoserine [extracellular] + methionine [cytosol] + Na+ [cytosol]
   Genes: SLC7A6 or SLC7A5
   Evidence: PMID 14770309, 14770310

893. MAR05804
   homoserine [extracellular] + Na+ [extracellular] + tyrosine [cytosol] -> homoserine [cytosol] + Na+ [cytosol] + tyrosine [extracellular]
   Genes: SLC7A6
   Evidence: PMID 14770309, 14770310

894. MAR05675
   homoserine [cytosol] + Na+ [extracellular] + tryptophan [extracellular] -> homoserine [extracellular] + Na+ [cytosol] + tryptophan [cytosol]
   Genes: SLC7A6 or SLC7A5
   Evidence: PMID 14770309, 14770310

895. MAR05806
   homoserine [extracellular] + leucine [cytosol] + Na+ [extracellular] -> homoserine [cytosol] + leucine [extracellular] + Na+ [cytosol]
   Genes: SLC7A6
   Evidence: PMID 14770309, 14770310

896. MAR05690
   homoserine [cytosol] + Na+ [extracellular] + phenylalanine [extracellular] -> homoserine [extracellular] + Na+ [cytosol] + phenylalanine [cytosol]
   Genes: SLC7A6
   Evidence: PMID 14770309, 14770310

897. MAR05807
   homoserine [extracellular] + Na+ [extracellular] + proline [cytosol] -> homoserine [cytosol] + Na+ [cytosol] + proline [extracellular]
   Genes: SLC7A6
   Evidence: PMID 14770309, 14770310

898. MAR05705
   homoserine [cytosol] + Na+ [extracellular] + tyrosine [extracellular] -> homoserine [extracellular] + Na+ [cytosol] + tyrosine [cytosol]
   Genes: SLC7A6
   Evidence: PMID 14770309, 14770310

899. MAR05809
   homoserine [extracellular] + Na+ [extracellular] + valine [cytosol] -> homoserine [cytosol] + Na+ [cytosol] + valine [extracellular]
   Genes: SLC7A6
   Evidence: PMID 14770309, 14770310

900. MAR05735
   homoserine [cytosol] + leucine [extracellular] + Na+ [extracellular] -> homoserine [extracellular] + leucine [cytosol] + Na+ [cytosol]
   Genes: SLC7A6
   Evidence: PMID 14770309, 14770310

901. MAR05810
   homoserine [extracellular] + Na+ [extracellular] + threonine [cytosol] -> homoserine [cytosol] + Na+ [cytosol] + threonine [extracellular]
   Genes: SLC7A6
   Evidence: PMID 14770309, 14770310

902. MAR05750
   homoserine [cytosol] + Na+ [extracellular] + proline [extracellular] -> homoserine [extracellular] + Na+ [cytosol] + proline [cytosol]
   Genes: SLC7A6
   Evidence: PMID 14770309, 14770310

903. MAR05811
   homoserine [extracellular] + isoleucine [cytosol] + Na+ [extracellular] -> homoserine [cytosol] + isoleucine [extracellular] + Na+ [cytosol]
   Genes: SLC7A6
   Evidence: PMID 14770309, 14770310

904. MAR05780
   homoserine [cytosol] + Na+ [extracellular] + valine [extracellular] -> homoserine [extracellular] + Na+ [cytosol] + valine [cytosol]
   Genes: SLC7A6
   Evidence: PMID 14770309, 14770310

905. MAR05897
   homoserine [extracellular] + lysine [cytosol] + Na+ [extracellular] -> homoserine [cytosol] + lysine [extracellular] + Na+ [cytosol]
   Genes: SLC7A6
   Evidence: PMID 14770309, 14770310

906. MAR05795
   homoserine [cytosol] + Na+ [extracellular] + threonine [extracellular] -> homoserine [extracellular] + Na+ [cytosol] + threonine [cytosol]
   Genes: SLC7A6
   Evidence: PMID 14770309, 14770310

907. MAR05899
   homoserine [extracellular] + Na+ [extracellular] + ornithine [cytosol] -> homoserine [cytosol] + Na+ [cytosol] + ornithine [extracellular]
   Genes: SLC7A6
   Evidence: PMID 14770309, 14770310

908. MAR05826
   homoserine [cytosol] + isoleucine [extracellular] + Na+ [extracellular] -> homoserine [extracellular] + isoleucine [cytosol] + Na+ [cytosol]
   Genes: SLC7A6
   Evidence: PMID 14770309, 14770310

909. MAR06379
   homoserine [extracellular] + Na+ [extracellular] -> homoserine [cytosol] + Na+ [cytosol]
   Genes: SLC7A2 or SLC7A1 or SLC7A3
   Evidence: PMID 12845534, 10823827, 11452978, 15632147 Closed in the default model.

910. MAR05921
   homoserine [cytosol] + lysine [extracellular] -> homoserine [extracellular] + lysine [cytosol]
   Genes: SLC7A9 and SLC7A6 and SLC3A1
   Evidence: PMID 14770309, 14770310

911. MAR06383
   H+ [cytosol] + homoserine [extracellular] + Na+ [extracellular] -> H+ [extracellular] + homoserine [cytosol] + Na+ [cytosol]
   Genes: SLC7A2 or SLC7A1 or SLC7A3
   Evidence: PMID 12845534 Closed in the default model.

912. MAR05953
   homoserine [cytosol] + ornithine [extracellular] -> homoserine [extracellular] + ornithine [cytosol]
   Genes: SLC7A9 and SLC7A6 and SLC3A1
   Evidence: PMID 14770309, 14770310

913. MAR05844
   Na+ [extracellular] + ornithine [cytosol] + serine [extracellular] -> Na+ [cytosol] + ornithine [extracellular] + serine [cytosol]
   Genes: SLC7A6
   Evidence: PMID 14770309, 14770310

914. MAR05094
   ornithine [extracellular] -> ornithine [cytosol]
   Genes: SLC7A2 or SLC38A4 or SLC7A1 or SLC7A3
   Evidence: PMID 14770310, 11004451, 15465786, 16082501, 17466261, 7718542, 10049700, 10072483, 10391915, 10574970, 11311135, 11389679, 11557028, 11564694, 11742812, 11827462, 12117417, 12824232, 14574404, 7690540, 9751058, 9759917, 12883891, 16288981, 1904693, 4424190, 6432599, 9868191 Closed in the default model.

915. MAR05849
   methionine [extracellular] + Na+ [extracellular] + ornithine [cytosol] -> methionine [cytosol] + Na+ [cytosol] + ornithine [extracellular]
   Genes: SLC7A6
   Evidence: PMID 14770309, 14770310

916. MAR05500
   methionine [cytosol] + serine [extracellular] <-> methionine [extracellular] + serine [cytosol]
   Genes: SLC7A5
   Evidence: PMID 14770309, 14770310

917. MAR05512
   methionine [cytosol] + tryptophan [extracellular] <-> methionine [extracellular] + tryptophan [cytosol]
   Genes: SLC7A5
   Evidence: PMID 14770309, 14770310

918. MAR05513
   methionine [cytosol] + phenylalanine [extracellular] <-> methionine [extracellular] + phenylalanine [cytosol]
   Genes: SLC7A5
   Evidence: PMID 14770309, 14770310

919. MAR05514
   methionine [cytosol] + tyrosine [extracellular] <-> methionine [extracellular] + tyrosine [cytosol]
   Genes: SLC7A5
   Evidence: PMID 14770309, 14770310

920. MAR05517
   methionine [cytosol] + proline [extracellular] <-> methionine [extracellular] + proline [cytosol]
   Genes: SLC7A5
   Evidence: PMID 14770309, 14770310

921. MAR05519
   methionine [cytosol] + valine [extracellular] <-> methionine [extracellular] + valine [cytosol]
   Genes: SLC7A5
   Evidence: PMID 14770309, 14770310

922. MAR05520
   methionine [cytosol] + threonine [extracellular] <-> methionine [extracellular] + threonine [cytosol]
   Genes: SLC7A5
   Evidence: PMID 14770309, 14770310

923. MAR05522
   isoleucine [cytosol] + methionine [extracellular] <-> isoleucine [extracellular] + methionine [cytosol]
   Genes: SLC7A5
   Evidence: PMID 14770309, 14770310

924. MAR05511
   isoleucine [cytosol] + serine [extracellular] <-> isoleucine [extracellular] + serine [cytosol]
   Genes: SLC7A5
   Evidence: PMID 14770309, 14770310

925. MAR05549
   isoleucine [cytosol] + tyrosine [extracellular] <-> isoleucine [extracellular] + tyrosine [cytosol]
   Genes: SLC7A5
   Evidence: PMID 14770309, 14770310

926. MAR05562
   isoleucine [cytosol] + leucine [extracellular] <-> isoleucine [extracellular] + leucine [cytosol]
   Genes: SLC7A5
   Evidence: PMID 14770309, 14770310

927. MAR05567
   isoleucine [cytosol] + proline [extracellular] <-> isoleucine [extracellular] + proline [cytosol]
   Genes: SLC7A5
   Evidence: PMID 14770309, 14770310

928. MAR05574
   isoleucine [cytosol] + valine [extracellular] <-> isoleucine [extracellular] + valine [cytosol]
   Genes: SLC7A5
   Evidence: PMID 14770309, 14770310

929. MAR05576
   isoleucine [cytosol] + threonine [extracellular] <-> isoleucine [extracellular] + threonine [cytosol]
   Genes: SLC7A5
   Evidence: PMID 14770309, 14770310

930. MAR05815
   isoleucine [extracellular] + Na+ [extracellular] + serine [cytosol] -> isoleucine [cytosol] + Na+ [cytosol] + serine [extracellular]
   Genes: SLC7A6
   Evidence: PMID 14770309, 14770310

931. MAR05532
   isoleucine [cytosol] + tryptophan [extracellular] -> isoleucine [extracellular] + tryptophan [cytosol]
   Genes: SLC7A5 or ABCA1
   Evidence: PMID 14770309, 14770310 Closed in the default model.

932. MAR05816
   isoleucine [extracellular] + methionine [cytosol] + Na+ [extracellular] -> isoleucine [cytosol] + methionine [extracellular] + Na+ [cytosol]
   Genes: SLC7A6
   Evidence: PMID 14770309, 14770310

933. MAR05541
   isoleucine [cytosol] + phenylalanine [extracellular] -> isoleucine [extracellular] + phenylalanine [cytosol]
   Genes: SLC7A5 or ABCA1
   Evidence: PMID 14770309, 14770310 Closed in the default model.

934. MAR05817
   isoleucine [extracellular] + Na+ [extracellular] + tryptophan [cytosol] -> isoleucine [cytosol] + Na+ [cytosol] + tryptophan [extracellular]
   Genes: SLC7A6
   Evidence: PMID 14770309, 14770310

935. MAR05646
   isoleucine [cytosol] + Na+ [extracellular] + serine [extracellular] -> isoleucine [extracellular] + Na+ [cytosol] + serine [cytosol]
   Genes: SLC7A6 or SLC7A5
   Evidence: PMID 14770309, 14770310

936. MAR05818
   isoleucine [extracellular] + Na+ [extracellular] + phenylalanine [cytosol] -> isoleucine [cytosol] + Na+ [cytosol] + phenylalanine [extracellular]
   Genes: SLC7A6
   Evidence: PMID 14770309, 14770310

937. MAR05661
   isoleucine [cytosol] + methionine [extracellular] + Na+ [extracellular] -> isoleucine [extracellular] + methionine [cytosol] + Na+ [cytosol]
   Genes: SLC7A6 or SLC7A5
   Evidence: PMID 14770309, 14770310

938. MAR05819
   isoleucine [extracellular] + Na+ [extracellular] + tyrosine [cytosol] -> isoleucine [cytosol] + Na+ [cytosol] + tyrosine [extracellular]
   Genes: SLC7A6
   Evidence: PMID 14770309, 14770310

939. MAR05676
   isoleucine [cytosol] + Na+ [extracellular] + tryptophan [extracellular] -> isoleucine [extracellular] + Na+ [cytosol] + tryptophan [cytosol]
   Genes: SLC7A6 or SLC7A5
   Evidence: PMID 14770309, 14770310

940. MAR05821
   isoleucine [extracellular] + leucine [cytosol] + Na+ [extracellular] -> isoleucine [cytosol] + leucine [extracellular] + Na+ [cytosol]
   Genes: SLC7A6
   Evidence: PMID 14770309, 14770310

941. MAR05691
   isoleucine [cytosol] + Na+ [extracellular] + phenylalanine [extracellular] -> isoleucine [extracellular] + Na+ [cytosol] + phenylalanine [cytosol]
   Genes: SLC7A6
   Evidence: PMID 14770309, 14770310

942. MAR05822
   isoleucine [extracellular] + Na+ [extracellular] + proline [cytosol] -> isoleucine [cytosol] + Na+ [cytosol] + proline [extracellular]
   Genes: SLC7A6
   Evidence: PMID 14770309, 14770310

943. MAR05706
   isoleucine [cytosol] + Na+ [extracellular] + tyrosine [extracellular] -> isoleucine [extracellular] + Na+ [cytosol] + tyrosine [cytosol]
   Genes: SLC7A6
   Evidence: PMID 14770309, 14770310

944. MAR05824
   isoleucine [extracellular] + Na+ [extracellular] + valine [cytosol] -> isoleucine [cytosol] + Na+ [cytosol] + valine [extracellular]
   Genes: SLC7A6
   Evidence: PMID 14770309, 14770310

945. MAR05736
   isoleucine [cytosol] + leucine [extracellular] + Na+ [extracellular] -> isoleucine [extracellular] + leucine [cytosol] + Na+ [cytosol]
   Genes: SLC7A6
   Evidence: PMID 14770309, 14770310

946. MAR05825
   isoleucine [extracellular] + Na+ [extracellular] + threonine [cytosol] -> isoleucine [cytosol] + Na+ [cytosol] + threonine [extracellular]
   Genes: SLC7A6
   Evidence: PMID 14770309, 14770310

947. MAR05751
   isoleucine [cytosol] + Na+ [extracellular] + proline [extracellular] -> isoleucine [extracellular] + Na+ [cytosol] + proline [cytosol]
   Genes: SLC7A6
   Evidence: PMID 14770309, 14770310

948. MAR05902
   isoleucine [extracellular] + lysine [cytosol] + Na+ [extracellular] -> isoleucine [cytosol] + lysine [extracellular] + Na+ [cytosol]
   Genes: SLC7A6
   Evidence: PMID 14770309, 14770310

949. MAR05781
   isoleucine [cytosol] + Na+ [extracellular] + valine [extracellular] -> isoleucine [extracellular] + Na+ [cytosol] + valine [cytosol]
   Genes: SLC7A6
   Evidence: PMID 14770309, 14770310

950. MAR05904
   isoleucine [extracellular] + Na+ [extracellular] + ornithine [cytosol] -> isoleucine [cytosol] + Na+ [cytosol] + ornithine [extracellular]
   Genes: SLC7A6
   Evidence: PMID 14770309, 14770310

951. MAR05796
   isoleucine [cytosol] + Na+ [extracellular] + threonine [extracellular] -> isoleucine [extracellular] + Na+ [cytosol] + threonine [cytosol]
   Genes: SLC7A6
   Evidence: PMID 14770309, 14770310

952. MAR09594
   chloride [extracellular] + isoleucine [extracellular] + 2 Na+ [extracellular] -> chloride [cytosol] + isoleucine [cytosol] + 2 Na+ [cytosol]
   Genes: SLC6A9 or SLC6A14 Closed in the default model.

953. MAR05922
   isoleucine [cytosol] + lysine [extracellular] -> isoleucine [extracellular] + lysine [cytosol]
   Genes: SLC7A9 and SLC7A6 and SLC3A1
   Evidence: PMID 14770309, 14770310

954. Iso-Leucine Transport by B0At3
   chloride [extracellular] + isoleucine [extracellular] + Na+ [extracellular] -> chloride [cytosol] + isoleucine [cytosol] + Na+ [cytosol]
   Genes: CLTRN and SLC6A18 Closed in the default model.

955. MAR05954
   isoleucine [cytosol] + ornithine [extracellular] -> isoleucine [extracellular] + ornithine [cytosol]
   Genes: SLC7A9 and SLC7A6 and SLC3A1
   Evidence: PMID 14770309, 14770310

956. MAR05854
   Na+ [extracellular] + ornithine [cytosol] + tryptophan [extracellular] -> Na+ [cytosol] + ornithine [extracellular] + tryptophan [cytosol]
   Genes: SLC7A6
   Evidence: PMID 14770309, 14770310

957. MAR05942
   ornithine [extracellular] + serine [cytosol] -> ornithine [cytosol] + serine [extracellular]
   Genes: SLC7A9 and SLC7A6 and SLC3A1
   Evidence: PMID 14770309, 14770310

958. MAR05859
   Na+ [extracellular] + ornithine [cytosol] + phenylalanine [extracellular] -> Na+ [cytosol] + ornithine [extracellular] + phenylalanine [cytosol]
   Genes: SLC7A6
   Evidence: PMID 14770309, 14770310

959. MAR05943
   methionine [cytosol] + ornithine [extracellular] -> methionine [extracellular] + ornithine [cytosol]
   Genes: SLC7A9 and SLC7A6 and SLC3A1
   Evidence: PMID 14770309, 14770310

960. MAR05650
   methionine [extracellular] + Na+ [extracellular] + serine [cytosol] -> methionine [cytosol] + Na+ [cytosol] + serine [extracellular]
   Genes: SLC7A6 or SLC7A5
   Evidence: PMID 14770309, 14770310

961. MAR05635
   methionine [cytosol] + Na+ [extracellular] + serine [extracellular] -> methionine [extracellular] + Na+ [cytosol] + serine [cytosol]
   Genes: SLC7A6 or SLC7A5
   Evidence: PMID 14770309, 14770310

962. MAR05651
   methionine [extracellular] + Na+ [extracellular] + tryptophan [cytosol] -> methionine [cytosol] + Na+ [cytosol] + tryptophan [extracellular]
   Genes: SLC7A6 or SLC7A5
   Evidence: PMID 14770309, 14770310

963. MAR05666
   methionine [cytosol] + Na+ [extracellular] + tryptophan [extracellular] -> methionine [extracellular] + Na+ [cytosol] + tryptophan [cytosol]
   Genes: SLC7A6 or SLC7A5
   Evidence: PMID 14770309, 14770310

964. MAR05652
   methionine [extracellular] + Na+ [extracellular] + phenylalanine [cytosol] -> methionine [cytosol] + Na+ [cytosol] + phenylalanine [extracellular]
   Genes: SLC7A6 or SLC7A5
   Evidence: PMID 14770309, 14770310

965. MAR05681
   methionine [cytosol] + Na+ [extracellular] + phenylalanine [extracellular] -> methionine [extracellular] + Na+ [cytosol] + phenylalanine [cytosol]
   Genes: SLC7A6
   Evidence: PMID 14770309, 14770310

966. MAR05653
   methionine [extracellular] + Na+ [extracellular] + tyrosine [cytosol] -> methionine [cytosol] + Na+ [cytosol] + tyrosine [extracellular]
   Genes: SLC7A6 or SLC7A5
   Evidence: PMID 14770309, 14770310

967. MAR05696
   methionine [cytosol] + Na+ [extracellular] + tyrosine [extracellular] -> methionine [extracellular] + Na+ [cytosol] + tyrosine [cytosol]
   Genes: SLC7A6
   Evidence: PMID 14770309, 14770310

968. MAR05655
   leucine [cytosol] + methionine [extracellular] + Na+ [extracellular] -> leucine [extracellular] + methionine [cytosol] + Na+ [cytosol]
   Genes: SLC7A6 or SLC7A5
   Evidence: PMID 14770309, 14770310

969. MAR05725
   leucine [extracellular] + Na+ [extracellular] + serine [cytosol] -> leucine [cytosol] + Na+ [cytosol] + serine [extracellular]
   Genes: SLC7A6
   Evidence: PMID 14770309, 14770310

970. MAR05535
   leucine [cytosol] + phenylalanine [extracellular] -> leucine [extracellular] + phenylalanine [cytosol]
   Genes: SLC7A5 or ABCA1
   Evidence: PMID 14770309, 14770310 Closed in the default model.

971. MAR05726
   leucine [extracellular] + methionine [cytosol] + Na+ [extracellular] -> leucine [cytosol] + methionine [extracellular] + Na+ [cytosol]
   Genes: SLC7A6
   Evidence: PMID 14770309, 14770310

972. MAR05640
   leucine [cytosol] + Na+ [extracellular] + serine [extracellular] -> leucine [extracellular] + Na+ [cytosol] + serine [cytosol]
   Genes: SLC7A6 or SLC7A5
   Evidence: PMID 14770309, 14770310

973. MAR05727
   leucine [extracellular] + Na+ [extracellular] + tryptophan [cytosol] -> leucine [cytosol] + Na+ [cytosol] + tryptophan [extracellular]
   Genes: SLC7A6
   Evidence: PMID 14770309, 14770310

974. MAR05670
   leucine [cytosol] + Na+ [extracellular] + tryptophan [extracellular] -> leucine [extracellular] + Na+ [cytosol] + tryptophan [cytosol]
   Genes: SLC7A6 or SLC7A5
   Evidence: PMID 14770309, 14770310

975. MAR05728
   leucine [extracellular] + Na+ [extracellular] + phenylalanine [cytosol] -> leucine [cytosol] + Na+ [cytosol] + phenylalanine [extracellular]
   Genes: SLC7A6
   Evidence: PMID 14770309, 14770310

976. MAR05685
   leucine [cytosol] + Na+ [extracellular] + phenylalanine [extracellular] -> leucine [extracellular] + Na+ [cytosol] + phenylalanine [cytosol]
   Genes: SLC7A6
   Evidence: PMID 14770309, 14770310

977. MAR05729
   leucine [extracellular] + Na+ [extracellular] + tyrosine [cytosol] -> leucine [cytosol] + Na+ [cytosol] + tyrosine [extracellular]
   Genes: SLC7A6
   Evidence: PMID 14770309, 14770310

978. MAR05700
   leucine [cytosol] + Na+ [extracellular] + tyrosine [extracellular] -> leucine [extracellular] + Na+ [cytosol] + tyrosine [cytosol]
   Genes: SLC7A6
   Evidence: PMID 14770309, 14770310

979. MAR05731
   leucine [extracellular] + Na+ [extracellular] + proline [cytosol] -> leucine [cytosol] + Na+ [cytosol] + proline [extracellular]
   Genes: SLC7A6
   Evidence: PMID 14770309, 14770310

980. MAR05746
   leucine [cytosol] + Na+ [extracellular] + proline [extracellular] -> leucine [extracellular] + Na+ [cytosol] + proline [cytosol]
   Genes: SLC7A6
   Evidence: PMID 14770309, 14770310

981. MAR05733
   leucine [extracellular] + Na+ [extracellular] + valine [cytosol] -> leucine [cytosol] + Na+ [cytosol] + valine [extracellular]
   Genes: SLC7A6
   Evidence: PMID 14770309, 14770310

982. MAR05776
   leucine [cytosol] + Na+ [extracellular] + valine [extracellular] -> leucine [extracellular] + Na+ [cytosol] + valine [cytosol]
   Genes: SLC7A6
   Evidence: PMID 14770309, 14770310

983. MAR05734
   leucine [extracellular] + Na+ [extracellular] + threonine [cytosol] -> leucine [cytosol] + Na+ [cytosol] + threonine [extracellular]
   Genes: SLC7A6
   Evidence: PMID 14770309, 14770310

984. MAR05791
   leucine [cytosol] + Na+ [extracellular] + threonine [extracellular] -> leucine [extracellular] + Na+ [cytosol] + threonine [cytosol]
   Genes: SLC7A6
   Evidence: PMID 14770309, 14770310

985. MAR05874
   leucine [extracellular] + Na+ [extracellular] + ornithine [cytosol] -> leucine [cytosol] + Na+ [cytosol] + ornithine [extracellular]
   Genes: SLC7A6
   Evidence: PMID 14770309, 14770310

986. MAR05916
   leucine [cytosol] + lysine [extracellular] -> leucine [extracellular] + lysine [cytosol]
   Genes: SLC7A9 and SLC7A6 and SLC3A1
   Evidence: PMID 14770309, 14770310

987. MAR09595
   chloride [extracellular] + leucine [extracellular] + 2 Na+ [extracellular] -> chloride [cytosol] + leucine [cytosol] + 2 Na+ [cytosol]
   Genes: SLC6A9 or SLC6A14 Closed in the default model.

988. MAR05948
   leucine [cytosol] + ornithine [extracellular] -> leucine [extracellular] + ornithine [cytosol]
   Genes: SLC7A9 and SLC7A6 and SLC3A1
   Evidence: PMID 14770309, 14770310

989. Transport of L-Kynurenine, EC 5.1.3.1
   leucine [cytosol] + kynurenine [extracellular] <-> kynurenine [cytosol] + leucine [extracellular]
   Genes: SLC43A1

990. Transport of L-Kynurenine
   kynurenine [extracellular] <-> kynurenine [cytosol]
   Genes: SLC43A1 or SLC43A2

991. Leucine Transport by B0At3
   chloride [extracellular] + leucine [extracellular] + Na+ [extracellular] -> chloride [cytosol] + leucine [cytosol] + Na+ [cytosol]
   Genes: CLTRN and SLC6A18 Closed in the default model.

992. MAR05109
   leucine [cytosol] + H+ [inner mitochondria] -> H+ [mitochondria] + leucine [mitochondria] Closed in the default model.

993. Transport of L-Leucine, Mitochondrial, EC 1.1.1.28
   leucine [cytosol] <-> leucine [mitochondria]
   Evidence: PMID 11004451

994. Transport of 3, 4-Dihydroxy-L-Phenylalanine by Lat1 in Association with 4F2Hc, Across the Apical Surface of the Membranes
   L-dopa [extracellular] + leucine [cytosol] -> L-dopa [cytosol] + leucine [extracellular]
   Genes: SLC7A5 and SLC3A2
   Evidence: PMID 19035290, 12634921, 11901210

995. MAR08081
   L-dopa [cytosol] -> L-dopa [extracellular]
   Genes: SLC16A10 Closed in the default model.

996. Transport of 3-O-Methyldopa
   leucine [cytosol] + 3-O-methyldopa [extracellular] <-> 3-O-methyldopa [cytosol] + leucine [extracellular]
   Evidence: PMID 2095572

997. Transport of 3-Methoxy-Tyrosine into Mitochondrial
   3-O-methyldopa [cytosol] -> 3-O-methyldopa [mitochondria] Closed in the default model.

998. Transport of L-Cystine in Exchange of L-Leucine by B0, +At Transporter
   cystine [extracellular] + leucine [cytosol] -> cystine [cytosol] + leucine [extracellular]
   Genes: SLC7A9 and SLC3A1
   Evidence: PMID 10958334, 19184091, 18195088, 11546643 Closed in the default model.

999. Hydrolysis of Leucylleucine
   H2O + Leucylleucine <-> 2 leucine  (cytosol)
   Genes: LAP3
   Evidence: PMID 1908238, 1931152

1000. Transport of Methyl-Histidine by System L Transport (Lat1), EC 3.1.1.4
   leucine [cytosol] + 3-Methylhistidine [extracellular] -> leucine [extracellular] + 3-Methylhistidine [cytosol]
   Evidence: PMID 2506342 Closed in the default model.

1001. Transport of Methyl-Histidine by System N Transport, EC 3.1.1.4
   Na+ [cytosol] + 3-Methylhistidine [cytosol] <-> Na+ [extracellular] + 3-Methylhistidine [extracellular]
   Evidence: PMID 2506342

1002. Transport of Methyl-Histidine by System L Transport (Lat2), EC 3.1.1.4
   phenylalanine [cytosol] + 3-Methylhistidine [extracellular] -> phenylalanine [extracellular] + 3-Methylhistidine [cytosol]
   Evidence: PMID 2506342 Closed in the default model.

1003. MAR05319
   Na+ [extracellular] + phenylalanine [extracellular] -> Na+ [cytosol] + phenylalanine [cytosol]
   Genes: SLC7A2 or SLC38A1 or SLC38A2 or SLC38A4 or SLC7A1 or SLC7A3 or SLC6A19 or SLC6A14 Closed in the default model.

1004. MAR05082
   phenylalanine [cytosol] -> phenylalanine [extracellular]
   Genes: (SLC7A8 and SLC3A2) or SLC7A2 or SLC7A5 or SLC16A10 or SLC36A1 or SLC7A1 or SLC43A1 or SLC7A7 or SLC7A3 or SLC43A2
   Evidence: PMID 12930836, 16288981, 911815, 10049700, 10574970, 11389679, 11557028, 11564694, 12824232, 14574404 Closed in the default model.

1005. MAR05502
   phenylalanine [cytosol] + serine [extracellular] <-> phenylalanine [extracellular] + serine [cytosol]
   Genes: SLC7A5
   Evidence: PMID 14770309, 14770310

1006. MAR05523
   phenylalanine [cytosol] + tryptophan [extracellular] <-> phenylalanine [extracellular] + tryptophan [cytosol]
   Genes: SLC7A5
   Evidence: PMID 14770309, 14770310

1007. MAR05680
   Na+ [extracellular] + phenylalanine [extracellular] + serine [cytosol] -> Na+ [cytosol] + phenylalanine [cytosol] + serine [extracellular]
   Genes: SLC7A6
   Evidence: PMID 14770309, 14770310

1008. MAR05533
   phenylalanine [cytosol] + tyrosine [extracellular] -> phenylalanine [extracellular] + tyrosine [cytosol]
   Genes: SLC7A5 or ABCA1
   Evidence: PMID 14770309, 14770310 Closed in the default model.

1009. MAR05682
   Na+ [extracellular] + phenylalanine [extracellular] + tryptophan [cytosol] -> Na+ [cytosol] + phenylalanine [cytosol] + tryptophan [extracellular]
   Genes: SLC7A6
   Evidence: PMID 14770309, 14770310

1010. MAR05536
   phenylalanine [cytosol] + proline [extracellular] -> phenylalanine [extracellular] + proline [cytosol]
   Genes: SLC7A5 or ABCA1
   Evidence: PMID 14770309, 14770310 Closed in the default model.

1011. MAR05683
   Na+ [extracellular] + phenylalanine [extracellular] + tyrosine [cytosol] -> Na+ [cytosol] + phenylalanine [cytosol] + tyrosine [extracellular]
   Genes: SLC7A6
   Evidence: PMID 14770309, 14770310

1012. MAR05538
   phenylalanine [cytosol] + valine [extracellular] -> phenylalanine [extracellular] + valine [cytosol]
   Genes: SLC7A5 or ABCA1
   Evidence: PMID 14770309, 14770310 Closed in the default model.

1013. MAR05686
   Na+ [extracellular] + phenylalanine [extracellular] + proline [cytosol] -> Na+ [cytosol] + phenylalanine [cytosol] + proline [extracellular]
   Genes: SLC7A6
   Evidence: PMID 14770309, 14770310

1014. MAR05539
   phenylalanine [cytosol] + threonine [extracellular] -> phenylalanine [extracellular] + threonine [cytosol]
   Genes: SLC7A5 or ABCA1
   Evidence: PMID 14770309, 14770310 Closed in the default model.

1015. MAR05688
   Na+ [extracellular] + phenylalanine [extracellular] + valine [cytosol] -> Na+ [cytosol] + phenylalanine [cytosol] + valine [extracellular]
   Genes: SLC7A6
   Evidence: PMID 14770309, 14770310

1016. MAR05637
   Na+ [extracellular] + phenylalanine [cytosol] + serine [extracellular] -> Na+ [cytosol] + phenylalanine [extracellular] + serine [cytosol]
   Genes: SLC7A6 or SLC7A5
   Evidence: PMID 14770309, 14770310

1017. MAR05689
   Na+ [extracellular] + phenylalanine [extracellular] + threonine [cytosol] -> Na+ [cytosol] + phenylalanine [cytosol] + threonine [extracellular]
   Genes: SLC7A6
   Evidence: PMID 14770309, 14770310

1018. MAR05667
   Na+ [extracellular] + phenylalanine [cytosol] + tryptophan [extracellular] -> Na+ [cytosol] + phenylalanine [extracellular] + tryptophan [cytosol]
   Genes: SLC7A6 or SLC7A5
   Evidence: PMID 14770309, 14770310

1019. Transport of L-Phenylalanine by Atb0 Transporter
   chloride [extracellular] + 2 Na+ [extracellular] + phenylalanine [extracellular] -> chloride [cytosol] + 2 Na+ [cytosol] + phenylalanine [cytosol]
   Genes: SLC6A14
   Evidence: PMID 18195088 Closed in the default model.

1020. MAR05698
   Na+ [extracellular] + phenylalanine [cytosol] + tyrosine [extracellular] -> Na+ [cytosol] + phenylalanine [extracellular] + tyrosine [cytosol]
   Genes: SLC7A6
   Evidence: PMID 14770309, 14770310

1021. Transport of Phenylalanine by Y+Lat1 Or Y+Lat2 with Symport of H
   arginine [cytosol] + H+ [extracellular] + phenylalanine [extracellular] -> arginine [extracellular] + H+ [cytosol] + phenylalanine [cytosol]
   Genes: (SLC7A6 and SLC3A2) or (SLC7A7 and SLC3A2)
   Evidence: PMID 11546643, 18195088

1022. MAR05743
   Na+ [extracellular] + phenylalanine [cytosol] + proline [extracellular] -> Na+ [cytosol] + phenylalanine [extracellular] + proline [cytosol]
   Genes: SLC7A6
   Evidence: PMID 14770309, 14770310